One subsystem of output_orthofinder_from_HS (PaulineGHG/aucomana), a genome-scale metabolic model of an organism or community that the file does not name: 3 reactions and 4 genes.

- uroporphyrinogen-III + 4 H+ => coproporphyrinogen III + 4 CO2 in the cytosol. uroporphyrinogen decarboxylase, encoded by ECIAI1_4212.
- coproporphyrinogen III + 2 H+ + dioxygen => protoporphyrinogen IX + 2 CO2 + 2 H2O in the cytosol. coproporphyrinogen III oxidase, aerobic, encoded by ECIAI1_2493.
- protoporphyrinogen IX + 3 dioxygen => protoporphyrin IX + 3 hydrogen peroxide in the cytosol. HemY protein, encoded by (ECIAI1_3988) or (ECIAI1_4043).

Genes: ECIAI1_3988, ECIAI1_4043, ECIAI1_2493, ECIAI1_4212

Subsystem: 3,8-divinyl-chlorophyllide a biosynthesis III (aerobic, light independent)